One subsystem of AGORA2 Enterobacter cloacae subsp cloacae GS1, a genome-scale metabolic model of Enterobacter cloacae subsp cloacae GS1, version 2.01: 22 reactions and 31 genes.

- Aminoacetaldehyde + H2O + NAD+ <=> Glycine + 2 H+ + NADH in the cytosol. aldehyde dehydrogenase (aminoacetaldehyde, nad[c]) (EC 1.2.1.3), encoded by PGS1_22164 or PGS1_12772. MetaNetX MNXR27865.
- (R)-Acetoin + NAD+ => Diacetyl + H+ + NADH in the cytosol. acetoin dehydrogenase (EC 1.1.1.5), encoded by PGS1_08820. MetaNetX MNXR15024.
- CO2 + NADH + Succinyl-CoA => 2-Oxoglutarate + CoA + NAD+ in the cytosol. 2-Oxogluterate synthase (EC 1.2.4.2, 1.8.1.4, 2.3.1.61), encoded by PGS1_07940 or PGS1_07935. MetaNetX MNXR595.
- D-Glyceraldehyde + H+ + NADH <=> Glycerol + NAD+ in the cytosol. alcohol dehydrogenase (glycerol) (EC 1.1.1.1), encoded by PGS1_18300 or PGS1_02215 or PGS1_16265 or PGS1_03100. MetaNetX MNXR68334.
- H2O + (S)-lactaldehyde + NAD+ => 2 H+ + L-lactate + NADH in the cytosol. Lactaldehyde Dehydrogenase (EC 1.2.1.22), encoded by PGS1_18519 or PGS1_03725. Rhea 14280; KEGG R01446; MetaNetX MNXR101018.
- L-malate + NADP+ => CO2 + NADPH + Pyruvate in the cytosol. Malic Enzyme (NADP) (EC 1.1.1.40), encoded by PGS1_23270. Rhea 18256; KEGG R00216; MetaNetX MNXR101443.
- D-lactate + NAD+ <=> H+ + NADH + Pyruvate in the cytosol. D-Lactate Dehydrogenase (EC 1.1.1.28), encoded by PGS1_03970 or PGS1_10399. Rhea 16372; KEGG R00704; MetaNetX MNXR101037.
- CoA + Pyruvate => Acetyl-CoA + Formate in the cytosol. pyruvate formate lyase (EC 2.3.1.54), encoded by (PGS1_06555 or PGS1_21077 or PGS1_14711) or PGS1_06560. MetaNetX MNXR4175.
- Acetaldehyde + CoA + NAD+ <=> Acetyl-CoA + H+ + NADH in the cytosol. acetaldehyde dehydrogenase (acetylating) (EC 1.2.1.10), encoded by PGS1_02215. MetaNetX MNXR353.
- Acetyl-CoA + Carboxybiotin-carboxyl-carrier protein => Holocarboxylase (biotin covalent bound to Lys residue of apoC) + Malonyl-CoA in the cytosol. Acetyl-CoA:carbon-dioxide ligase (ADP-forming) (EC 6.4.1.2), encoded by PGS1_17051 and PGS1_00787. MetaNetX MNXR48676.
- Acetyl-CoA + CO2 + Reduced ferredoxin <=> CoA + Oxidized ferredoxin + H+ + Pyruvate in the cytosol. Pyruvate-flavodoxin oxidoreductase (EC 1.2.7.-) (EC 1.2.7.1), encoded by PGS1_02780. MetaNetX MNXR84837.
- H2O + Pyruvate + Ubiquinone-8 => Acetate + CO2 + Ubiquinol-8 in the cytosol. pyruvate oxidase (EC 1.2.2.2), encoded by PGS1_06765. MetaNetX MNXR55841.
- Acetate + ATP <=> Acetyl phosphate + ADP in the cytosol. acetate kinase (EC 2.7.2.1), encoded by PGS1_17176 or PGS1_21082. MetaNetX MNXR390.
- Acetyl phosphate + H2O => Acetate + H+ + phosphate in the cytosol. acylphosphatase (2) (EC 3.6.1.7), encoded by PGS1_06265. MetaNetX MNXR461.
- Acetyl-CoA + phosphate <=> Acetyl phosphate + CoA in the cytosol. phosphotransacetylase (EC 2.3.1.8), encoded by PGS1_17171. MetaNetX MNXR4502.
- H+ + Pyruvate => Acetaldehyde + CO2 in the cytosol. pyruvate decarboxylase (EC 4.1.1.1), encoded by PGS1_16901. MetaNetX MNXR4550.
- Dihydroxyacetone phosphate => methylglyoxal + phosphate in the cytosol. Methylglyoxal Synthase (EC 4.2.3.3), encoded by PGS1_06295. Rhea 17940; KEGG R01016; MetaNetX MNXR101551.
- Reduced glutathione + methylglyoxal => (R)-S-lactoylglutathionate(1-) in the cytosol. Lactoylglutathione Lyase (EC 4.4.1.5), encoded by PGS1_04585. Rhea 19072; KEGG R02530; MetaNetX MNXR100355.
- H2O + (R)-S-lactoylglutathionate(1-) => Reduced glutathione + H+ + D-lactate in the cytosol. Hydroxyacylglutathione Hydrolase (EC 3.1.2.6), encoded by PGS1_22601. Rhea 25248; KEGG R01736; MetaNetX MNXR100353.
- 2 Ferricytochrome c + D-lactate => 2 Ferrocytochrome C + 2 H+ + Pyruvate in the cytosol. D-Lactate dehydrogenase irreversible (EC 1.1.2.4, 1.1.2.5), encoded by PGS1_10399 or PGS1_03970. MetaNetX MNXR68632.
- D-lactate + Ubiquinone-8 => Pyruvate + Ubiquinol-8 in the cytosol. D-lactate dehydrogenase (EC 1.1.2.4), encoded by PGS1_10399 or PGS1_03970. MetaNetX MNXR69308.
- H+ + Oxaloacetate + phosphate <=> CO2 + H2O + Phosphoenolpyruvate in the cytosol. phosphoenolpyruvate carboxylase, reversible (EC 4.1.1.31), encoded by PGS1_18744. MetaNetX MNXR4381.

Genes: PGS1_22164, PGS1_12772, PGS1_02215, PGS1_17051, PGS1_00787, PGS1_17176, PGS1_21082, PGS1_08820, PGS1_06265, PGS1_07940, PGS1_07935, PGS1_18300, PGS1_16265, PGS1_03100, PGS1_10399, PGS1_03970, PGS1_22601, PGS1_18519, PGS1_03725, PGS1_04585, PGS1_23270, PGS1_06295, PGS1_06555, PGS1_21077, PGS1_14711, PGS1_06560, PGS1_02780, PGS1_06765, PGS1_18744, PGS1_17171, PGS1_16901

Subsystem: Pyruvate metabolism